Peptidoglycan biosynthesis in Clostridium sp. CAG:417
Subsystem of 1262804.0 (lanl/friendlyNets), a genome-scale metabolic model of Clostridium sp. CAG:417. It holds 6 reactions and 4 genes.
The model file names no subsystems; reactions are grouped by the subsystem or pathway that their identifiers have in BiGG, VMH, KEGG or MetaCyc, so a group may be only a fragment of its pathway.

1. UDP-N-acetylmuramoyl-L-alanyl-D-glutamyl-L-lysine:alanyl-D-alanine, EC 6.3.2.10
   Ala-Ala + UDP-N-acetylmuramoyl-L-alanyl-gamma-D-glutamyl-L-lysine + ATP → ADP + Phosphate + H+ + UDPMurAc(oyl-L-Ala-D-gamma-Glu-L-Lys-D-Ala-D-Ala)  (cytosol)
   Genes: CDC61848.1

2. UDPMurAc(oyl-L-Ala-D-gamma-Glu-L-Lys-D-Ala-D-Ala):undecaprenyl-phosphate phospho-N-acetylmuramoyl-pentapeptide-transferase, EC 2.7.8.13
   Undecaprenylphosphate + UDPMurAc(oyl-L-Ala-D-gamma-Glu-L-Lys-D-Ala-D-Ala) ⇌ MurAc(oyl-L-Ala-D-gamma-Glu-L-Lys-D-Ala-D-Ala)-diphospho- undecaprenol + UMP  (cytosol)
   Genes: CDC60698.1

3. UDP-N-acetylmuramoyl-L-alanyl-gamma-D-glutamyl-meso-2,6-diaminopimeloyl-D-alanyl-D-alanine:undecaprenyl-phosphate phospho-N-acetylmuramoyl-pentapeptide-transferase, EC 2.7.8.13
   UDP-N-acetylmuramoyl-L-alanyl-D-glutamyl-6-carboxy-L-lysyl-D-alanyl- D-alanine + Undecaprenylphosphate ⇌ UMP + Undecaprenyl-diphospho-N-acetylmuramoyl-L-alanyl-D-glutamyl-meso-2-6-diaminopimeloyl-D-alanyl-D-alanine  (cytosol)
   Genes: CDC60698.1

4. UDP-N-acetyl-D-glucosamine:undecaprenyl-diphospho-N-acetylmuramoyl-L-alanyl-gamma-D-glutamyl-meso-2,6-diaminopimeloyl-D-alanyl-D-alanine 4-beta-N-acetylglucosaminlytransferase, EC 2.4.1.227
   UDP-N-acetylglucosamine + Undecaprenyl-diphospho-N-acetylmuramoyl-L-alanyl-D-glutamyl-meso-2-6-diaminopimeloyl-D-alanyl-D-alanine ⇌ UDP + Undecaprenyl-diphospho-N-acetylmuramoyl--N-acetylglucosamine-L-ala-D-glu-meso-2-6-diaminopimeloyl-D-ala-D-ala  (cytosol)
   Genes: CDC61749.1

5. UDP-N-acetyl-D-glucosamine:N-acetyl-alpha-D-muramyl(oyl-L-Ala-gamma-D-Glu-L-Lys-D-Ala-D-Ala)-diphosphoundecaprenol 4-beta-N-acetylglucosaminlytransferase, EC 2.4.1.227
   UDP-N-acetylglucosamine + MurAc(oyl-L-Ala-D-gamma-Glu-L-Lys-D-Ala-D-Ala)-diphospho- undecaprenol ⇌ Undecaprenyl-diphospho-N-acetylmuramoyl-(N-acetylglucosamine)-L-alanyl-gamma-D-glutamyl-L-lysyl-D-alanyl-D-alanine + UDP  (cytosol)
   Genes: CDC61749.1

6. Undecaprenyl-diphosphate phosphohydrolase, EC 3.6.1.27
   H2O + Bactoprenyl diphosphate → Phosphate + 2 H+ + Undecaprenylphosphate  (cytosol)
   Genes: CDC61733.1